A KEGG organism pathway
Organism: Methanobacterium sp. BRmetb2 (Prokaryotes > Archaea > Methanobacteriota > Methanobacterium)
Projected from a reference pathway through KEGG orthologs, so not all of it need apply to this organism.

Reactions
  L-Selenocysteine => L-Alanine + Hydrogen selenide. L-Selenocysteine + Reduced acceptor <=> Hydrogen selenide + L-Alanine + Acceptor (R03599, EC 4.4.1.16). Catalysed by cysteine desulfurase / selenocysteine lyase: CIT01_05315.
  L-Seryl-tRNA(Sec) + Selenophosphoric acid => L-Selenocysteinyl-tRNA(Sec). L-Seryl-tRNA(Sec) + Selenophosphoric acid <=> L-Selenocysteinyl-tRNA(Sec) + Orthophosphate (R08219, EC 2.9.1.1). Catalysed by L-seryl-tRNA(Ser) seleniumtransferase: CIT01_01400, CIT01_08650.
  Selenohomocysteine => L-Selenomethionine. Selenohomocysteine + 5-Methyltetrahydropteroyltri-L-glutamate <=> L-Selenomethionine + Tetrahydropteroyltri-L-glutamate (R09365, EC 2.1.1.14). Catalysed by 5-methyltetrahydropteroyltriglutamate--homocysteine methyltransferase: CIT01_01535.
  L-Selenomethionine => Selenomethionyl-tRNA(Met). ATP + L-Selenomethionine + tRNA(Met) <=> AMP + Diphosphate + Selenomethionyl-tRNA(Met) (R04773, EC 6.1.1.10). Catalysed by methionyl-tRNA synthetase: CIT01_09420.
  Selenite => Hydrogen selenide. Hydrogen selenide + 3 NADP+ + 3 H2O <=> Selenite + 3 NADPH + 5 H+ (R03596, EC 1.8.1.9). Catalysed by thioredoxin reductase (NADPH): trxB (CIT01_01295).
  Methylselenic acid => Methaneselenol. 2 NADPH + 2 H+ + Methylselenic acid <=> 2 NADP+ + 2 H2O + Methaneselenol (R09372, EC 1.8.1.9). Catalysed by thioredoxin reductase (NADPH): trxB.

Name of this pathway: Selenocompound metabolism - Methanobacterium sp. BRmetb2
KEGG pathway mett00450
Class: Metabolism > Metabolism of other amino acids
